L-glutamate degradation II in an organism or community that the file does not name
Subsystem of miBC2022_Anaerocaecibacter_muris_CLA_AA_M11-draft (thh32/MiMiC2), a genome-scale metabolic model of an organism or community that the file does not name. It holds 7 reactions and 2 genes.

1. L-Aspartate:2-oxoglutarate aminotransferase, EC 2.6.1.1
   2-Oxoglutarate + L-Aspartate <-> L-Glutamate + Oxaloacetate  (cytosol)
   Genes: NODE_3_length_262420_cov_459.859973_157845_156655

2. L-Phenylalanine:2-oxoglutarate aminotransferase, EC 2.6.1.1, 2.6.1.57, 2.6.1.27
   2-Oxoglutarate + L-Phenylalanine <-> L-Glutamate + Phenylpyruvate  (cytosol)
   Genes: NODE_1_length_400106_cov_444.264081_185704_186738 or NODE_3_length_262420_cov_459.859973_157845_156655

3. L-Tyrosine:2-oxoglutarate aminotransferase, EC 2.6.1.1
   2-Oxoglutarate + L-Tyrosine <-> L-Glutamate + p-hydroxyphenylpyruvate  (cytosol)
   Genes: NODE_1_length_400106_cov_444.264081_185704_186738 or NODE_3_length_262420_cov_459.859973_157845_156655

4. L-Cysteine:2-oxoglutarate aminotransferase, EC 2.6.1.1
   2-Oxoglutarate + L-Cysteine <-> L-Glutamate + Mercaptopyruvate  (cytosol)
   Genes: NODE_3_length_262420_cov_459.859973_157845_156655

5. L-Cysteate:2-oxoglutarate aminotransferase, EC 2.6.1.1
   2-Oxoglutarate + L-Cysteate <-> L-Glutamate + 3-Sulfopyruvate  (cytosol)
   Genes: NODE_3_length_262420_cov_459.859973_157845_156655

6. 3-Sulfino-L-alanine:2-oxoglutarate aminotransferase, EC 2.6.1.1
   2-Oxoglutarate + 3-Sulfinoalanine <-> L-Glutamate + 3-Sulfinopyruvate  (cytosol)
   Genes: NODE_3_length_262420_cov_459.859973_157845_156655

7. L-erythro-4-Hydroxyglutamate:2-oxoglutarate aminotransferase, EC 2.6.1.1
   2-Oxoglutarate + (2S,4R)-2-amino-4-hydroxypentanedioate <-> L-Glutamate + (2R)-2-hydroxy-4-oxopentanedioate  (cytosol)
   Genes: NODE_3_length_262420_cov_459.859973_157845_156655

Genes: NODE_3_length_262420_cov_459.859973_157845_156655, NODE_1_length_400106_cov_444.264081_185704_186738